Biosynthesis of nucleotide sugars - Alkalicella caledoniensis
KEGG pathway acae01250
Organism: Alkalicella caledoniensis (Prokaryotes > Bacteria > Clostridia > Alkalicella)
The steps and any description are KEGG's general ones. This genome's genes are matched to them by orthology.
Class: Pathway map

UDP-MurNAc biosynthesis, Fru-6P => UDP-MurNAc (module M00995, complete in this genome)
1) D-Fructose 6-phosphate => D-Glucosamine 6-phosphate. L-Glutamine + D-Fructose 6-phosphate <=> L-Glutamate + D-Glucosamine 6-phosphate (R00768, EC 2.6.1.16). Catalysed by glutamine---fructose-6-phosphate transaminase (isomerizing): glmS (HYG86_07995).
2) D-Glucosamine 6-phosphate => alpha-D-Glucosamine 1-phosphate. alpha-D-Glucosamine 1-phosphate <=> D-Glucosamine 6-phosphate (R02060, EC 5.4.2.10). Catalysed by phosphoglucosamine mutase: HYG86_08000.
3) alpha-D-Glucosamine 1-phosphate => N-Acetyl-alpha-D-glucosamine 1-phosphate. Acetyl-CoA + alpha-D-Glucosamine 1-phosphate <=> CoA + N-Acetyl-alpha-D-glucosamine 1-phosphate (R05332, EC 2.3.1.157). Catalysed by bifunctional UDP-N-acetylglucosamine pyrophosphorylase / glucosamine-1-phosphate N-acetyltransferase: glmU (HYG86_08865).
4) N-Acetyl-alpha-D-glucosamine 1-phosphate => UDP-N-acetyl-alpha-D-glucosamine. UTP + N-Acetyl-alpha-D-glucosamine 1-phosphate <=> Diphosphate + UDP-N-acetyl-alpha-D-glucosamine (R00416, EC 2.7.7.23). Catalysed by bifunctional UDP-N-acetylglucosamine pyrophosphorylase / glucosamine-1-phosphate N-acetyltransferase: glmU.
5) UDP-N-acetyl-alpha-D-glucosamine => UDP-N-acetyl-3-(1-carboxyvinyl)-D-glucosamine. Phosphoenolpyruvate + UDP-N-acetyl-alpha-D-glucosamine <=> UDP-N-acetyl-3-(1-carboxyvinyl)-D-glucosamine + Orthophosphate (R00660, EC 2.5.1.7). Catalysed by UDP-N-acetylglucosamine 1-carboxyvinyltransferase: HYG86_09820, murA (HYG86_10595), murA (HYG86_16775).
6) UDP-N-acetyl-3-(1-carboxyvinyl)-D-glucosamine => UDP-N-acetylmuramate. UDP-N-acetylmuramate + NAD+ <=> UDP-N-acetyl-3-(1-carboxyvinyl)-D-glucosamine + NADH + H+ (R03191, EC 1.3.1.98). Catalysed by UDP-N-acetylmuramate dehydrogenase: murB (HYG86_06935), murB (HYG86_16770). Alternatively: UDP-N-acetylmuramate + NADP+ <=> UDP-N-acetyl-3-(1-carboxyvinyl)-D-glucosamine + NADPH + H+ (R03192, EC 1.3.1.98). Catalysed by UDP-N-acetylmuramate dehydrogenase: murB.

UDP-L-FucNAc biosynthesis, UDP-GlcNAc => UDP-L-FucNAc (module M00923, complete in this genome)
1) UDP-N-acetyl-alpha-D-glucosamine => UDP-2-acetamido-2,6-dideoxy-beta-L-arabino-hexos-4-ulose. UDP-N-acetyl-alpha-D-glucosamine <=> UDP-2-acetamido-2,6-dideoxy-beta-L-arabino-hexos-4-ulose + H2O (R09697, EC 4.2.1.115). Catalysed by UDP-N-acetylglucosamine 4,6-dehydratase: HYG86_00820.
2) UDP-2-acetamido-2,6-dideoxy-beta-L-arabino-hexos-4-ulose <=> UDP-2-acetamido-2,6-dideoxy-beta-L-lyxo-4-hexulose (R12553, EC 1.1.1.367). Catalysed by UDP-2-acetamido-2,6-beta-L-arabino-hexul-4-ose reductase: HYG86_00815.
3) UDP-2-acetamido-2,6-dideoxy-beta-L-lyxo-4-hexulose => UDP-2-acetamido-2,6-dideoxy-beta-L-talose. UDP-2-acetamido-2,6-dideoxy-beta-L-lyxo-4-hexulose + NADPH + H+ <=> UDP-2-acetamido-2,6-dideoxy-beta-L-talose + NADP+ (R12552, EC 1.1.1.367). Catalysed by UDP-2-acetamido-2,6-beta-L-arabino-hexul-4-ose reductase: HYG86_00815.
4) UDP-2-acetamido-2,6-dideoxy-beta-L-talose <=> UDP-N-acetyl-beta-L-fucosamine (R10676, EC 5.1.3.28). Catalysed by UDP-N-acetyl-L-fucosamine synthase: wecB (HYG86_00845).

GDP-Man biosynthesis, Fru-6P => GDP-Man (module M01000, complete in this genome)
1) D-Fructose 6-phosphate <=> D-Mannose 6-phosphate. D-Mannose 6-phosphate <=> D-Fructose 6-phosphate (R00772, EC 5.3.1.8). Catalysed by mannose-6-phosphate isomerase: manA (HYG86_07590).
2) D-Mannose 6-phosphate <=> D-Mannose 1-phosphate (R01818, EC 5.4.2.8). Catalysed by mannose-1-phosphate guanylyltransferase / phosphomannomutase: HYG86_03625.
3) D-Mannose 1-phosphate => GDP-mannose. GTP + D-Mannose 1-phosphate <=> Diphosphate + GDP-mannose (R00885, EC 2.7.7.13). Catalysed by mannose-1-phosphate guanylyltransferase: HYG86_00685, HYG86_00730, HYG86_00825; mannose-1-phosphate guanylyltransferase / phosphomannomutase: HYG86_03625.

CMP-Pse5Ac7Ac biosynthesis, UDP-GlcNAc => CMP-Pse5Ac7Ac (module M01007, partly present)
1) UDP-N-acetyl-alpha-D-glucosamine => UDP-2-acetamido-2,6-dideoxy-beta-L-arabino-hexos-4-ulose. Reaction R09697 (HYG86_00820), as in step 1 of module M00923.
2) UDP-2-acetamido-2,6-dideoxy-beta-L-arabino-hexos-4-ulose => UDP-4-amino-4,6-dideoxy-N-acetyl-beta-L-altrosamine. Reaction R09825. No gene is listed for this step.
3) UDP-4-amino-4,6-dideoxy-N-acetyl-beta-L-altrosamine => UDP-2,4-bis(acetamido)-2,4,6-trideoxy-beta-L-altropyranose. Reaction R09842. No gene is listed for this step.
4) UDP-2,4-bis(acetamido)-2,4,6-trideoxy-beta-L-altropyranose => 2,4-Bis(acetamido)-2,4,6-trideoxy-beta-L-altropyranose. UDP-2,4-bis(acetamido)-2,4,6-trideoxy-beta-L-altropyranose + H2O <=> 2,4-Bis(acetamido)-2,4,6-trideoxy-beta-L-altropyranose + UDP (R09834, EC 3.6.1.57). Catalysed by UDP-2,4-diacetamido-2,4,6-trideoxy-beta-L-altropyranose hydrolase: HYG86_00785.
5) 2,4-Bis(acetamido)-2,4,6-trideoxy-beta-L-altropyranose => Pseudaminic acid. 2,4-Bis(acetamido)-2,4,6-trideoxy-beta-L-altropyranose + Phosphoenolpyruvate + H2O <=> Pseudaminic acid + Orthophosphate (R09841, EC 2.5.1.97). Catalysed by pseudaminic acid synthase: pseI (HYG86_00790).
6) Pseudaminic acid => CMP-pseudaminic acid. Reaction R09843. No gene is listed for this step.

UDP-Glc biosynthesis, Glc => UDP-Glc (module M00549, partly present)
1) alpha-D-Glucose => alpha-D-Glucose 6-phosphate. ATP + alpha-D-Glucose <=> ADP + alpha-D-Glucose 6-phosphate (R01786, EC 2.7.1.2). Catalysed by glucokinase: HYG86_06240.
2) alpha-D-Glucose 6-phosphate => D-Glucose 1-phosphate. Reaction R00959. No gene is listed for this step.
3) D-Glucose 1-phosphate => UDP-glucose. UTP + D-Glucose 1-phosphate <=> Diphosphate + UDP-glucose (R00289, EC 2.7.7.9). Catalysed by UTP--glucose-1-phosphate uridylyltransferase: HYG86_00540.

Further reactions
UDP-glucose => UDP-glucuronate. UDP-glucose + H2O + 2 NAD+ <=> UDP-glucuronate + 2 NADH + 2 H+ (R00286, EC 1.1.1.22). Catalysed by UDPglucose 6-dehydrogenase: HYG86_00725.
UDP-glucose <=> UDP-alpha-D-galactose (R00291, EC 5.1.3.2). Catalysed by UDP-glucose 4-epimerase: galE (HYG86_00215), galE (HYG86_00620), galE (HYG86_00775).
D-Glucose 1-phosphate => ADP-glucose. ATP + D-Glucose 1-phosphate <=> Diphosphate + ADP-glucose (R00948, EC 2.7.7.27). Catalysed by glucose-1-phosphate adenylyltransferase: glgD (HYG86_02765), HYG86_02770.
alpha-D-Glucose 6-phosphate <=> D-Fructose 6-phosphate (R13199, EC 5.3.1.9). Catalysed by glucose-6-phosphate isomerase: HYG86_12825.
D-Fructose => D-Fructose 6-phosphate. ATP + D-Fructose <=> ADP + D-Fructose 6-phosphate (R00760, EC 2.7.1.4). Catalysed by fructokinase: HYG86_04270.

Modules complete in this genome
UDP-L-FucNAc biosynthesis, UDP-GlcNAc => UDP-L-FucNAc (M00923)
UDP-GlcNAc biosynthesis, prokaryotes, Fru-6P => UDP-GlcNAc (M00909)
UDP-MurNAc biosynthesis, Fru-6P => UDP-MurNAc (M00995)
GDP-Man biosynthesis, Fru-6P => GDP-Man (M01000)
